Cardiolipin Biosynthesis CL(i-15:0/i-20:0/i-20:0/a-25:0) (SMP0480524)

Organism: Homo sapiens
Category: Metabolite Pathway / Metabolic

Description
Cardiolipin (CL) is an important component of the inner mitochondrial membrane where it constitutes about 20% of the total lipid composition. It is essential for the optimal function of numerous enzymes that are involved in mitochondrial energy metabolism (Wikipedia). Cardiolipin biosynthesis occurs mainly in the mitochondria, but there also exists an alternative synthesis route for CDP-diacylglycerol that takes place in the endoplasmic reticulum. This second route may supplement this pathway. All membrane-localized enzymes are coloured dark green in the image. First, dihydroxyacetone phosphate (or glycerone phosphate) from glycolysis is used by the cytosolic enzyme glycerol-3-phosphate dehydrogenase [NAD(+)] to synthesize sn-glycerol 3-phosphate. Second, the mitochondrial outer membrane enzyme glycerol-3-phosphate acyltransferase esterifies an acyl-group to the sn-1 position of sn-glycerol 3-phosphate to form 1-acyl-sn-glycerol 3-phosphate (lysophosphatidic acid or LPA). Third, the enzyme 1-acyl-sn-glycerol-3-phosphate acyltransferase converts LPA into phosphatidic acid (PA or 1,2-diacyl-sn-glycerol 3-phosphate) by esterifying an acyl-group to the sn-2 position of the glycerol backbone. PA is then transferred to the inner mitochondrial membrane to continue cardiolipin synthesis. Fourth, magnesium-dependent phosphatidate cytidylyltransferase catalyzes the conversion of PA into CDP-diacylglycerol. Fifth, CDP-diacylglycerol--glycerol-3-phosphate 3-phosphatidyltransferase synthesizes phosphatidylglycerophosphate (PGP). Sixth, phosphatidylglycerophosphatase and protein-tyrosine phosphatase dephosphorylates PGP to form phosphatidylglycerol (PG). Last, cardiolipin synthase catalyzes the synthesis of cardiolipin by transferring a phosphatidyl group from a second CDP-diacylglycerol to PG. It requires a divalent metal cation cofactor.

Reactions among these elements
1. Dihydroxyacetone phosphate + NADH => Glycerol 3-phosphate + NAD; catalyst: Glycerol-3-phosphate dehydrogenase [NAD(+)], cytoplasmic (GPD1)
2. Isopentadecanoyl-CoA + Glycerol 3-phosphate => Coenzyme A + LysoPA(i-15:0/0:0); catalyst: Glycerol-3-phosphate acyltransferase

Proteins
Glycerol-3-phosphate dehydrogenase [NAD(+)], cytoplasmic (GPD1, P21695); 1-Acyl-sn-glycerol-3-phosphate acyltransferase epsilon (AGPAT5, Q9NUQ2); Phosphatidate cytidylyltransferase 2 (CDS2, O95674); CDP-diacylglycerol--glycerol-3-phosphate 3-phosphatidyltransferase, mitochondrial (PGS1, Q32NB8); Phosphatidylglycerophosphatase and protein-tyrosine phosphatase 1 (PTPMT1, Q8WUK0); Cardiolipin synthase (CRLS1, Q9UJA2); Glycerol-3-phosphate acyltransferase

Genes in the diagram
GPAM

Metabolites
CDP-DG(i-15:0/i-20:0); CDP-DG(i-20:0/a-25:0); Coenzyme A; Cytidine monophosphate; Cytidine triphosphate; Dihydroxyacetone phosphate; Glycerol 3-phosphate; Hydrogen Ion; Isoeicosanoyl-CoA; Isopentadecanoyl-CoA; LysoPA(i-15:0/0:0); NAD; NADH; PG(16:0/16:0); Phosphate; Pyrophosphate; Water

References
PMID 16678169, PMID 21173190, PMID 22409430, PMID 16460752, PMID 24549054, PMID 7772607, PMID 14702039, PMID 17974005